Valine, leucine and isoleucine degradation in Lawsonella clevelandensis
Subsystem of 1528099.142 (emmamglass/ProbioticsAndWomensHealth), a genome-scale metabolic model of Lawsonella clevelandensis. It holds 9 reactions and 10 genes.
The model file names no subsystems; reactions are grouped by the subsystem or pathway that their identifiers have in BiGG, VMH, KEGG or MetaCyc, so a group may be only a fragment of its pathway.
Gene identifiers with a prefix, such as cdh:CDB402_2049, appear to be sequence matches in KEGG and can belong to other species.

- Propionyl-CoA + H2CO3 + ATP → D-methylmalonyl-CoA + ADP + Phosphate + H+ in the cytosol. Propionyl-Coa Carboxylase (EC 6.4.1.3), encoded by cdh:CDB402_2049 or cbq:AL705_06375 or cbq:AL705_06350.
- L-methylmalonyl-CoA ⇌ D-methylmalonyl-CoA in the cytosol. Methylmalonyl-Coa Epimerase (EC 5.1.99.1), encoded by mul:MUL_3939.
- L-Valine + 2-Oxoglutarate ⇌ L-Glutamate + 3-Methyl-2-oxobutanoate in the cytosol. Valine Transaminase (EC 2.6.1.42, 2.6.1.6), encoded by cbq:AL705_07620.
- L-Isoleucine + 2-Oxoglutarate ⇌ L-Glutamate + 3MOP in the cytosol. Isoleucine Transaminase (EC 2.6.1.42), encoded by cbq:AL705_07620.
- L-Leucine + 2-Oxoglutarate ⇌ 4MOP + L-Glutamate in the cytosol. BRANCHED-CHAINAMINOTRANSFERLEU-RXN (EC 2.6.1.42, 2.6.1.6, 2.6.1.67), encoded by cbq:AL705_07620.
- (2R)-3-hydroxy-2-methylpropanoate + NAD ⇌ (2S)-2-methyl-3-oxopropanoate + NADH + H+ in the cytosol. 3-Hydroxy-2-methylpropanoate:NAD+ oxidoreductase (EC 1.1.1.31, 1.1.1.35), encoded by blut:EW640_11700.
- Methacrylyl-CoA + H2O ⇌ (S)-3-Hydroxyisobutyryl-CoA in the cytosol. (S)-3-Hydroxyisobutyryl-CoA hydro-lyase (EC 4.2.1.17), encoded by cbq:AL705_02340 or dex:HWD60_13890 or cbq:AL705_01485 or dit:C3V38_00930.
- Dimethylacryloyl-CoA + H2O ⇌ 3-Hydroxyisovaleryl-CoA in the cytosol. Enoyl-Coa Hydratase, 3-Hydroxyisovaleryl-Coa Forming (EC 4.2.1.17), encoded by cbq:AL705_02340 or dex:HWD60_13890 or cbq:AL705_01485 or dit:C3V38_00930.
- 2-methyl-3-hydroxy-butyryl-CoA ⇌ Tiglyl-CoA + H2O in the cytosol. Unsaturated Acyl-Coa Hydratase (EC 4.2.1.17), encoded by cbq:AL705_02340 or dex:HWD60_13890 or cbq:AL705_01485 or dit:C3V38_00930.

Genes: cdh:CDB402_2049, cbq:AL705_06375, cbq:AL705_06350, cbq:AL705_07620, mul:MUL_3939, blut:EW640_11700, cbq:AL705_02340, dex:HWD60_13890, cbq:AL705_01485, dit:C3V38_00930